Path2Models BMID000000142668: Phenylalanine metabolism
Organism: Campylobacter jejuni subsp. jejuni (strain S3)
5 reactions and 3 genes.
The model assigns no subsystems; reactions are grouped by the KEGG pathway of their KEGG reaction, so a group may be only a fragment of its pathway. Arrows are two-way because the pipeline did not curate directions.

reaction | equation | compartment | EC | gene rule | PMID
L-Phenylalanine:2-oxoglutarate aminotransferase | 2-oxoglutarate + L-phenylalanine ⇌ keto-phenylpyruvate + L-glutamate | intracellular | 2.6.1.1, 2.6.1.24, 2.6.1.42, 2.6.1.5, 2.6.1.57, 2.6.1.58, 2.6.1.60, 2.6.1.7, 2.6.1.9 | CJS3_0303 or CJS3_0810 | -
L-phenylalanine:NAD+ oxidoreductase (deaminating) | H2O + NAD(+) + L-phenylalanine ⇌ H(+) + NADH(2-) + NH4(+) + keto-phenylpyruvate | intracellular | 1.4.1.20, 1.4.1.9 | CJS3_0303 or CJS3_0810 | -
L-Phenylalanine:oxygen oxidoreductase (deaminating) | H2O + dioxygen + L-phenylalanine ⇌ NH4(+) + keto-phenylpyruvate + hydrogen peroxide | intracellular | 1.4.3.2 | CJS3_0303 or CJS3_0810 | -
L-phenylalanine:pyruvate aminotransferase | pyruvate + L-phenylalanine ⇌ keto-phenylpyruvate + L-alanine zwitterion | intracellular | 2.6.1.58 | CJS3_0303 or CJS3_0810 | -
N-Benzoylglycine amidohydrolase | benzoate + glycine ⇌ N-benzoylglycine + H2O | intracellular | 3.5.1.32 | CJS3_1036 | -